purine nucleobases degradation II (anaerobic) in an organism or community that the file does not name
Subsystem of GCA_003315195.1 (dienerlab/2026_strain_course), a genome-scale metabolic model of an organism or community that the file does not name. It holds 6 reactions and 4 genes.

1. Formate:NAD+ oxidoreductase, EC 1.17.1.9
   NAD + Formate → NADH + CO2  (cytosol)
   Genes: QNRV01000026_1_23 or QNRV01000042_1_3

2. 5,10-methylenetetrahydrofolate:NADP+ oxidoreductase, EC 1.5.1.5
   NADP + 5-10-Methylenetetrahydrofolate ⇌ NADPH + 5-10-Methenyltetrahydrofolate  (cytosol)
   Genes: QNRV01000040_1_2

3. 5,10-Methenyltetrahydrofolate 5-hydrolase(decyclizing), EC 3.5.4.9
   H2O + 5-10-Methenyltetrahydrofolate ⇌ H+ + 10-Formyltetrahydrofolate  (cytosol)
   Genes: QNRV01000040_1_2

4. 2-iminopropanoate deaminase, EC 3.5.99.10
   H2O + 2-iminiopropanoate → NH3 + Pyruvate  (cytosol)

5. 5,10-Methylenetetrahydrofolate:glycine hydroxymethyltransferase, EC 2.1.2.1
   H2O + Glycine + 5-10-Methylenetetrahydrofolate ⇌ L-Serine + Tetrahydrofolate  (cytosol)
   Genes: QNRV01000003_1_131

6. 5,10-methylenetetrahydromethanopterin:glycine hydroxymethyltransferase, EC 2.1.2.1
   L-Serine + H4MPT → H2O + Glycine + 5,10-Methylenetetrahydromethanopterin  (cytosol)
   Genes: QNRV01000003_1_131 Closed in the default model.

Genes: QNRV01000026_1_23, QNRV01000042_1_3, QNRV01000003_1_131, QNRV01000040_1_2